One subsystem of AGORA2 Escherichia coli chi7122, a genome-scale metabolic model of Escherichia coli chi7122, version 2.01: 21 reactions and 21 genes.

reaction | equation | compartment | EC | gene rule | PMID
acetyl-CoA C-acyltransferase (butanoyl-CoA) (r) | Acetyl-CoA + Butanoyl-CoA <=> 3-Oxohexanoyl-CoA + Coenzyme A | cytosol | 2.3.1.16 | (BN16_RS10815 or BN16_RS02910 or BN16_RS10265) or (BN16_RS10815 or BN16_RS02910 or WP_000786562.1 or WP_000656029.1 or BN16_RS07805 or BN16_RS10265) | -
acetyl-CoA C-acyltransferase (hexanoyl-CoA) (r) | Acetyl-CoA + Hexanoyl-CoA (n-C6:0CoA) <=> 3-Oxooctanoyl-CoA + Coenzyme A | cytosol | 2.3.1.16 | BN16_RS10815 or BN16_RS02910 or BN16_RS10265 | -
acetyl-CoA C-acyltransferase (octanoyl-CoA) (r) | Acetyl-CoA + Octanoyl-CoA (n-C8:0CoA) <=> 3-Oxodecanoyl-CoA + Coenzyme A | cytosol | 2.3.1.16 | BN16_RS10265 or BN16_RS02910 or BN16_RS10815 | -
acetyl-CoA C-acyltransferase (decanoyl-CoA) (r) | Acetyl-CoA + Decanoyl-CoA (n-C10:0CoA) <=> 3-Oxododecanoyl-CoA + Coenzyme A | cytosol | 2.3.1.16 | BN16_RS10815 or BN16_RS02910 or BN16_RS10265 | -
acetyl-CoA C-acyltransferase (dodecanoyl-CoA) (r) | Acetyl-CoA + Dodecanoyl-CoA (n-C12:0CoA) <=> 3-Oxotetradecanoyl-CoA + Coenzyme A | cytosol | 2.3.1.16 | BN16_RS10815 or BN16_RS02910 or BN16_RS10265 | -
acetyl-CoA C-acyltransferase (tetradecanoyl-CoA) (r) | Acetyl-CoA + Tetradecanoyl-CoA (n-C14:0CoA) <=> 3-oxopalmitoyl-CoA(4-) + Coenzyme A | cytosol | 2.3.1.16 | BN16_RS10265 or BN16_RS02910 or BN16_RS10815 | -
O-Acylcarnitine acylhydrolase | Water + O-Acylcarnitine <=> R total + L-Carnitine + proton | cytosol | - | WP_000815449.1 or BN16_RS17965 | -
crotonobetainyl-CoA: carnitine CoA transferase | L-Carnitine + crotonobetainyl-CoA <=> L-Carnitinyl-CoA + crotonobetaine | cytosol | 2.8.3.21 | BN16_RS21235 | -
Butyrobetainyl-CoA conversion to crotonobetainyl-CoA | gamma-butyrobetainyl-CoA + Nicotinamide adenine dinucleotide <=> crotonobetainyl-CoA + proton + Nicotinamide adenine dinucleotide - reduced | cytosol | - | - | -
Acylcoa Hydrolase, Cis, Cis-11, 14-Eicosadienoyl Coenzyme A | cis,cis-11,14-eicosadienoyl-CoA + Water => Coenzyme A + Cis,Cis-11,14-Eicosadienoic Acid + proton | cytosol | - | BN16_RS19805 or BN16_RS11260 or WP_000425460.1 | -
(13Z,16Z)-Docosadi-13,16-enoyl-CoA hydrolase | (13Z,16Z)-Docosadi-13,16-enoyl-CoA + Water <=> Coenzyme A + 13,16-Docosadienoic acid + 2 proton | cytosol | - | WP_000425460.1 or BN16_RS19805 or BN16_RS11260 | -
fatty-acyl-ACP hydrolase | Water + Octanoyl-ACP (n-C8:0ACP) => acyl carrier protein + proton + octanoate (n-C8:0) | cytosol | 3.1.2.21 | BN16_RS19805 or BN16_RS11260 or WP_000425460.1 | -
Acetyl Coenzyme A Acp Transacylase | acyl carrier protein + Acetyl-CoA <=> Acetyl-ACP + Coenzyme A | cytosol | 2.3.1.38 | BN16_RS15940 and BN16_RS15960 | -
fatty-acyl-ACP hydrolase | Decanoyl-ACP (n-C10:0ACP) + Water <=> acyl carrier protein + caprate + proton | cytosol | - | WP_000425460.1 or BN16_RS11260 or BN16_RS19805 | -
Malonyl Coenzyme A-Acp Transacylase | acyl carrier protein + Malonyl-CoA <=> Coenzyme A + Malonyl-[acyl-carrier protein] | cytosol | 2.3.1.85 | BN16_RS15955 | -
(3S)-3-Hydroxyacyl-CoA:NAD+ oxidoreductase | (S)-3-Hydroxyacyl-CoA + Nicotinamide adenine dinucleotide <=> 3-Oxoacyl-CoA + proton + Nicotinamide adenine dinucleotide - reduced | cytosol | - | BN16_RS10270 or BN16_RS02905 | -
Palmitoyl Coenzyme A Hydrolase | clupanodonyl CoA + Water => clupanodonic acid + Coenzyme A + proton | cytosol | 3.1.2.2 | WP_000425460.1 or BN16_RS19805 or BN16_RS11260 | -
Palmitoyl Coenzyme A Hydrolase | 11Z,14Z,17Z-Eicosatrienoyl Coenzyme A + Water => 11,14,17-Eicosatrienoic acid + Coenzyme A + proton | cytosol | 3.1.2.2 | BN16_RS19805 or BN16_RS11260 or WP_000425460.1 | -
Palmitoyl Coenzyme A Hydrolase | adrenyl coenzyme A + Water => adrenic acid + Coenzyme A + proton | cytosol | 3.1.2.2 | BN16_RS11260 or BN16_RS19805 or WP_000425460.1 | -
Palmitoyl-CoA:retinol O-acyltransferase | O2 + Palmitoyl-CoA (n-C16:0CoA) + All-trans-Retinol => Retinyl Palmitate + Coenzyme A + Water | cytosol | - | WP_000086722.1 or BN16_RS10480 | -
(5-Glutamyl)-Peptide:Amino-Acid 5-Glutamyltransferase Arachidonic Acid Metabolism | Water + leukotriene C4(2-) <=> L-glutamate + Leukotriene D4 | cytosol | 3.4.19.14 | WP_000513775.1 or WP_000568406.1 | -

Genes: BN16_RS10815, BN16_RS02910, BN16_RS10265, WP_000786562.1, WP_000656029.1, BN16_RS07805, WP_000815449.1, BN16_RS17965, BN16_RS15940, BN16_RS15960, BN16_RS19805, BN16_RS11260, WP_000425460.1, BN16_RS21235, BN16_RS10270, BN16_RS02905, BN16_RS15955, WP_000086722.1, BN16_RS10480, WP_000513775.1, WP_000568406.1

Subsystem: Fatty acid oxidation